Thiamine metabolism in Escherichia coli 96 0932
Subsystem of AGORA2 Escherichia coli 96 0932, a genome-scale metabolic model of Escherichia coli 96 0932, version 2.01. It holds 15 reactions and 22 genes.

1. 4-amino-5-hydroxymethyl-2-methylpyrimidine synthetase
   5-amino-1-(5-phospho-D-ribosyl)imidazole + Water → 4-Amino-5-hydroxymethyl-2-methylpyrimidine + glycolaldehyde + 0.5 O2 + hydrogenphosphate  (cytosol)
   Genes: EC960932_RS01515

2. hydroxymethylpyrimidine kinase (ATP), EC 2.7.1.49
   4-Amino-5-hydroxymethyl-2-methylpyrimidine + ATP → 4-Amino-2-methyl-5-phosphomethylpyrimidine + ADP + proton  (cytosol)
   Genes: EC960932_RS11395

3. phosphomethylpyrimidine kinase, EC 2.7.4.7
   4-Amino-2-methyl-5-phosphomethylpyrimidine + ATP → 2-Methyl-4-amino-5-hydroxymethylpyrimidine diphosphate + ADP  (cytosol)
   Genes: 1005413.3.2804_18.peg

4. thiamine-phosphate diphosphorylase, EC 2.5.1.3
   2-Methyl-4-amino-5-hydroxymethylpyrimidine diphosphate + 4-Methyl-5-(2-phosphoethyl)-thiazole + proton → Diphosphate + Thiamin monophosphate  (cytosol)
   Genes: EC960932_RS01520

5. Thiamin Phosphatase, EC 3.1.3.1, 3.1.3.100, 3.1.3.2
   Water + Thiamin monophosphate → hydrogenphosphate + Thiamin  (cytosol)
   Genes: WP_001302045.1

6. thiamine kinase, EC 2.7.1.89
   ATP + Thiamin → ADP + proton + Thiamin monophosphate  (cytosol)
   Genes: EC960932_RS17290 or WP_001116570.1

7. thiamine-phosphate kinase, EC 2.7.4.16
   ATP + Thiamin monophosphate → ADP + Thiamine diphosphate  (cytosol)
   Genes: WP_000742111.1 or EC960932_RS21015

8. Thiamine-phosphate diphosphorylase
   2-Methyl-4-amino-5-hydroxymethylpyrimidine diphosphate + 4-Methyl-5-[2-(phosphonooxy)ethyl]-1,3-thiazole-2-carboxylate + 2 proton ⇌ Carbon dioxide + Diphosphate + Thiamin monophosphate  (cytosol)
   Genes: 1005413.3.4952_5.peg

9. thiaminase, EC 3.5.99.2
   Water + Thiamin → 4-Amino-5-hydroxymethyl-2-methylpyrimidine + 4-Methyl-5-(2-hydroxyethyl)-thiazole + proton  (cytosol)
   Genes: EC960932_RS19845 or WP_001237072.1

10. hydroxyethylthiazole kinase, EC 2.7.1.50
   4-Methyl-5-(2-hydroxyethyl)-thiazole + ATP → 4-Methyl-5-(2-phosphoethyl)-thiazole + ADP + proton  (cytosol)
   Genes: WP_001195634.1 or EC960932_RS11390

11. 4-amino-2-methyl-5-phosphomethylpyrimidine synthetase
   5-amino-1-(5-phospho-D-ribosyl)imidazole + Water + Nicotinamide adenine dinucleotide → 4-Amino-2-methyl-5-phosphomethylpyrimidine + 2 Formate + 3 proton + Nicotinamide adenine dinucleotide - reduced  (cytosol)

12. 4-amino-2-methyl-5-phosphomethylpyrimidine synthetase
   5-amino-1-(5-phospho-D-ribosyl)imidazole + S-Adenosyl-L-methionine → 4-Amino-2-methyl-5-phosphomethylpyrimidine + carbon monoxide + 5-Deoxyadenosine + Formate + 2 proton + L-methionine  (cytosol)
   Genes: 1005413.3.4953_16.peg

13. tRNA uracil 4-sulfurtransferase
   Adenylyl-[ThiS protein] + S-sulfanylcysteine-[IscS protein] + Nicotinamide adenine dinucleotide phosphate - reduced ⇌ AMP + HS-[IscS protein] + Nicotinamide adenine dinucleotide phosphate + Thiocarboxy-[ThiS protein]  (cytosol)
   Genes: 1005413.3.756_15.peg

14. Thiazole synthase
   1-deoxy-D-xylulose 5-phosphate + Iminoglycine + Thiocarboxy-[ThiS protein] ⇌ 2-[(2R,5Z)-2-Carboxy-4-methylthiazol-5(2H)-ylidene]ethyl phosphate + 2 Water + proton + [ThiS protein]  (cytosol)
   Genes: 1005413.3.4949.peg

15. thiazole phosphate synthesis
   ATP + L-cysteine + 1-deoxy-D-xylulose 5-phosphate + L-tyrosine → 4-Hydroxy-benzyl alcohol + 4-Methyl-5-(2-phosphoethyl)-thiazole + L-alanine + AMP + Carbon dioxide + Water + proton + Diphosphate  (cytosol)
   Genes: (WP_001166238.1 or EC960932_RS01530) and EC960932_RS01535 and unknown gene and WP_000144581.1 and unknown gene and EC960932_RS01525

Genes: EC960932_RS01515, 1005413.3.4953_16.peg, 1005413.3.4949.peg, WP_001195634.1, EC960932_RS11390, EC960932_RS11395, 1005413.3.2804_18.peg, 1005413.3.756_15.peg, WP_001302045.1, WP_001166238.1, EC960932_RS01530, EC960932_RS01535, WP_000144581.1, EC960932_RS01525, EC960932_RS17290, WP_001116570.1, EC960932_RS19845, WP_001237072.1, WP_000742111.1, EC960932_RS21015, EC960932_RS01520, 1005413.3.4952_5.peg